Transport in Megasphaera sp. ASD88 & An286 & AJH120 (metagenomic species pangenome msp_0700)
Subsystem of Gut microbiome atlas model msp_0700, a genome-scale metabolic model of Megasphaera sp. ASD88 & An286 & AJH120 (metagenomic species pangenome msp_0700). It holds 162 reactions.
The model file names no subsystems; reactions are grouped by the subsystem or pathway that their identifiers have in BiGG, VMH, KEGG or MetaCyc, so a group may be only a fragment of its pathway.

1. t_Cl
   Cl- [boundary] <=> Cl- [cytosol]

2. t_Sulfate
   Sulfate [boundary] <=> Sulfate [cytosol]

3. t_Cu2+
   Cu2+ [boundary] <=> Cu2+ [cytosol]

4. t_Mg
   Mg [boundary] <=> Mg [cytosol]

5. t_Ca2+
   Ca2+ [boundary] <=> Ca2+ [cytosol]

6. t_NH3
   NH3 [boundary] <=> NH3 [cytosol]

7. t_H2O
   H2O [boundary] <=> H2O [cytosol]

8. t_Biomass
   Biomass [boundary] <=> Biomass [cytosol]

9. t_Butyrate
   Butyrate [boundary] <=> Butyrate [cytosol]

10. t_D-Lactate
   D-Lactate [boundary] <=> D-Lactate [cytosol]

11. t_Ethanol
   Ethanol [boundary] <=> Ethanol [cytosol]

12. t_Formate
   Formate [boundary] <=> Formate [cytosol]

13. t_H2
   H2 [boundary] <=> H2 [cytosol]

14. t_L-Lactate
   L-Lactate [boundary] <=> L-Lactate [cytosol]

15. t_Nitrite
   Nitrite [boundary] <=> Nitrite [cytosol]

16. t_Phosphate
   Phosphate [boundary] <=> Phosphate [cytosol]

17. t_Propionate
   Propionate [boundary] <=> Propionate [cytosol]

18. t_O2
   O2 [boundary] <=> O2 [cytosol]

19. t_D-Glucose
   D-Glucose [boundary] <=> D-Glucose [cytosol]

20. t_CO2
   CO2 [boundary] <=> CO2 [cytosol]

21. t_Acetate
   Acetate [boundary] <=> Acetate [cytosol]

22. t_Succinate
   Succinate [boundary] <=> Succinate [cytosol]

23. t_(S,S)-2,3-Butanediol
   (S,S)-2,3-Butanediol [boundary] <=> (S,S)-2,3-Butanediol [cytosol]

24. t_H2S
   H2S [boundary] <=> H2S [cytosol]

25. t_Fe2
   Fe2+ [boundary] <=> Fe2+ [cytosol]

26. t_fe3
   fe3 [boundary] <=> fe3 [cytosol]

27. t_Acetaldehyde
   Acetaldehyde [boundary] <=> Acetaldehyde [cytosol]

28. t_Adenosine
   Adenosine [boundary] <=> Adenosine [cytosol]

29. t_AMP
   AMP [boundary] <=> AMP [cytosol]

30. t_Amylotriose
   Amylotriose [boundary] <=> Amylotriose [cytosol]

31. t_BIOT
   BIOT [boundary] <=> BIOT [cytosol]

32. t_Choline
   Choline [boundary] <=> Choline [cytosol]

33. t_Cytidine
   Cytidine [boundary] <=> Cytidine [cytosol]

34. t_Cytosine
   Cytosine [boundary] <=> Cytosine [cytosol]

35. t_DAlanine
   D-Alanine [boundary] <=> D-Alanine [cytosol]

36. t_Deoxyadenosine
   Deoxyadenosine [boundary] <=> Deoxyadenosine [cytosol]

37. t_Deoxycytidine
   Deoxycytidine [boundary] <=> Deoxycytidine [cytosol]

38. t_Deoxyguanosine
   Deoxyguanosine [boundary] <=> Deoxyguanosine [cytosol]

39. t_Deoxyinosine
   Deoxyinosine [boundary] <=> Deoxyinosine [cytosol]

40. t_Deoxyuridine
   Deoxyuridine [boundary] <=> Deoxyuridine [cytosol]

41. t_DRibose
   D-Ribose [boundary] <=> D-Ribose [cytosol]

42. t_DSerine
   D-Serine [boundary] <=> D-Serine [cytosol]

43. t_GLUM
   GLUM [boundary] <=> GLUM [cytosol]

44. t_Glycerol
   Glycerol [boundary] <=> Glycerol [cytosol]

45. t_GSH
   GSH [boundary] <=> GSH [cytosol]

46. t_Guanine
   Guanine [boundary] <=> Guanine [cytosol]

47. t_H2S2O3
   H2S2O3 [boundary] <=> H2S2O3 [cytosol]

48. t_Heme
   Heme [boundary] <=> Heme [cytosol]

49. t_Homocysteine
   Homocysteine [boundary] <=> Homocysteine [cytosol]

50. t_HYXN
   HYXN [boundary] <=> HYXN [cytosol]

51. t_Inosine
   Inosine [boundary] <=> Inosine [cytosol]

52. t_LACT
   LACT [boundary] <=> LACT [cytosol]

53. t_LAlanine
   L-Alanine [boundary] <=> L-Alanine [cytosol]

54. t_LArabinose
   L-Arabinose [boundary] <=> L-Arabinose [cytosol]

55. t_LArginine
   L-Arginine [boundary] <=> L-Arginine [cytosol]

56. t_LAsparagine
   L-Asparagine [boundary] <=> L-Asparagine [cytosol]

57. t_LAspartate
   L-Aspartate [boundary] <=> L-Aspartate [cytosol]

58. t_LCysteine
   L-Cysteine [boundary] <=> L-Cysteine [cytosol]

59. t_LGlutamate
   L-Glutamate [boundary] <=> L-Glutamate [cytosol]

60. t_LGlutamine
   L-Glutamine [boundary] <=> L-Glutamine [cytosol]

61. t_LHistidine
   L-Histidine [boundary] <=> L-Histidine [cytosol]

62. t_LInositol
   L-Inositol [boundary] <=> L-Inositol [cytosol]

63. t_LIsoleucine
   L-Isoleucine [boundary] <=> L-Isoleucine [cytosol]

64. t_LLeucine
   L-Leucine [boundary] <=> L-Leucine [cytosol]

65. t_LLysine
   L-Lysine [boundary] <=> L-Lysine [cytosol]

66. t_LMethionine
   L-Methionine [boundary] <=> L-Methionine [cytosol]

67. t_LPhenylalanine
   L-Phenylalanine [boundary] <=> L-Phenylalanine [cytosol]

68. t_LThreonine
   L-Threonine [boundary] <=> L-Threonine [cytosol]

69. t_LTryptophan
   L-Tryptophan [boundary] <=> L-Tryptophan [cytosol]

70. t_LTyrosine
   L-Tyrosine [boundary] <=> L-Tyrosine [cytosol]

71. t_LValine
   L-Valine [boundary] <=> L-Valine [cytosol]

72. t_Maltose
   Maltose [boundary] <=> Maltose [cytosol]

73. t_Niacin
   Niacin [boundary] <=> Niacin [cytosol]

74. t_Ornithine
   Ornithine [boundary] <=> Ornithine [cytosol]

75. t_PPi
   PPi [boundary] <=> PPi [cytosol]

76. t_Pyridoxol
   Pyridoxol [boundary] <=> Pyridoxol [cytosol]

77. t_XAN
   XAN [boundary] <=> XAN [cytosol]

78. t_1,3Propanediol
   1,3-Propanediol [boundary] <=> 1,3-Propanediol [cytosol]

79. t_5Deoxyadenosine
   5'-Deoxyadenosine [boundary] <=> 5'-Deoxyadenosine [cytosol]

80. t_Acetoacetate
   Acetoacetate [boundary] <=> Acetoacetate [cytosol]

81. t_BET
   BET [boundary] <=> BET [cytosol]

82. t_Calomide
   Calomide [boundary] <=> Calomide [cytosol]

83. t_Carnosine
   Carnosine [boundary] <=> Carnosine [cytosol]

84. t_Cbl
   Cbl [boundary] <=> Cbl [cytosol]

85. t_Citrate
   Citrate [boundary] <=> Citrate [cytosol]

86. t_CysGly
   Cys-Gly [boundary] <=> Cys-Gly [cytosol]

87. t_Glycine
   Glycine [boundary] <=> Glycine [cytosol]

88. t_Glycolaldehyde
   Glycolaldehyde [boundary] <=> Glycolaldehyde [cytosol]

89. t_LProline
   L-Proline [boundary] <=> L-Proline [cytosol]

90. t_Maltohexaose
   Maltohexaose [boundary] <=> Maltohexaose [cytosol]

91. t_Methanol
   Methanol [boundary] <=> Methanol [cytosol]

92. t_NAcetylDglucosamine
   N-Acetyl-D-glucosamine [boundary] <=> N-Acetyl-D-glucosamine [cytosol]

93. t_PM
   PM [boundary] <=> PM [cytosol]

94. t_Putrescine
   Putrescine [boundary] <=> Putrescine [cytosol]

95. t_Pyridoxal
   Pyridoxal [boundary] <=> Pyridoxal [cytosol]

96. t_Riboflavin
   Riboflavin [boundary] <=> Riboflavin [cytosol]

97. t_Sorbitol
   Sorbitol [boundary] <=> Sorbitol [cytosol]

98. t_Spermidine
   Spermidine [boundary] <=> Spermidine [cytosol]

99. t_Sucrose
   Sucrose [boundary] <=> Sucrose [cytosol]

100. t_Taurine
   Taurine [boundary] <=> Taurine [cytosol]

101. t_Thiamin
   Thiamin [boundary] <=> Thiamin [cytosol]

102. t_Thymidine
   Thymidine [boundary] <=> Thymidine [cytosol]

103. t_Uracil
   Uracil [boundary] <=> Uracil [cytosol]

104. t_Uridine
   Uridine [boundary] <=> Uridine [cytosol]

105. t_Mn2+
   Mn2+ [boundary] <=> Mn2+ [cytosol]

106. t_Formaldehyde
   Formaldehyde [boundary] <=> Formaldehyde [cytosol]

107. t_Fumarate
   Fumarate [boundary] <=> Fumarate [cytosol]

108. t_Adenine
   Adenine [boundary] <=> Adenine [cytosol]

109. t_Nicotinamide
   Nicotinamide [boundary] <=> Nicotinamide [cytosol]

110. t_4-Hydroxybenzoate
   4-Hydroxybenzoate [boundary] <=> 4-Hydroxybenzoate [cytosol]

111. t_Co2+
   Co2+ [boundary] <=> Co2+ [cytosol]

112. t_D-Glutamate
   D-Glutamate [boundary] <=> D-Glutamate [cytosol]

113. t_Nitrate
   Nitrate [boundary] <=> Nitrate [cytosol]

114. t_Chorismate
   Chorismate [boundary] <=> Chorismate [cytosol]

115. t_Folate
   Folate [boundary] <=> Folate [cytosol]

116. t_N-Acetyl-D-mannosamine
   N-Acetyl-D-mannosamine [boundary] <=> N-Acetyl-D-mannosamine [cytosol]

117. t_Siroheme
   Siroheme [boundary] <=> Siroheme [cytosol]

118. t_Menaquinone 7
   Menaquinone 7 [boundary] <=> Menaquinone 7 [cytosol]

119. NADH dehydrogenase (menaquinone-7 & 4 protons) (rxn13727), EC 1.6.5.3
   NADH [cytosol] + 5 H+ [cytosol] + Menaquinone 7 [cytosol] => NAD [cytosol] + mql7 [cytosol] + 4 H+ [extracellularC]

120. NADH dehydrogenase (Menaquinone 7 & 2 protons) (rxn12665)
   NADH [cytosol] + 3 H+ [cytosol] + Menaquinone 7 [cytosol] => NAD [cytosol] + mql7 [cytosol] + 2 H+ [extracellularC]

121. t_2-Demethylmenaquinone 8
   2-Demethylmenaquinone 8 [boundary] <=> 2-Demethylmenaquinone 8 [cytosol]

122. NADH dehydrogenase (demethylmenaquinone-8 & 3 protons) (periplasm) (rxn08974), EC 1.6.5.3
   NADH [cytosol] + 2-Demethylmenaquinone 8 [cytosol] + H+ [extracellularC] => NAD [cytosol] + 2-Demethylmenaquinol 8 [cytosol]

123. NADH dehydrogenase (demethylmenaquinone-8 & 2.8 protons) (rxn10124), EC 1.6.5.3
   NADH [cytosol] + 3.8 H+ [cytosol] + 2-Demethylmenaquinone 8 [cytosol] => NAD [cytosol] + 2-Demethylmenaquinol 8 [cytosol] + 2.8 H+ [extracellularC]

124. t_Menaquinone 8
   Menaquinone 8 [boundary] <=> Menaquinone 8 [cytosol]

125. NADH dehydrogenase (menaquinone-8 & 3 protons) (periplasm) (rxn08973), EC 1.6.5.3
   NADH [cytosol] + 4 H+ [cytosol] + Menaquinone 8 [cytosol] => NAD [cytosol] + Menaquinol 8 [cytosol] + 3 H+ [extracellularC]

126. NADH dehydrogenase (menaquinone-8 & 2 protons) (rxn10123), EC 1.6.5.3
   NADH [cytosol] + 3 H+ [cytosol] + Menaquinone 8 [cytosol] => NAD [cytosol] + Menaquinol 8 [cytosol] + 2 H+ [extracellularC]

127. t_Ubiquinone-8
   Ubiquinone-8 [boundary] <=> Ubiquinone-8 [cytosol]

128. t_2-Oxobutyrate
   2-Oxobutyrate [boundary] <=> 2-Oxobutyrate [cytosol]

129. t_3MOP
   3MOP [boundary] <=> 3MOP [cytosol]

130. t_ABEE
   ABEE [boundary] <=> ABEE [cytosol]

131. t_Neu5Ac
   Neu5Ac [boundary] <=> Neu5Ac [cytosol]

132. t_Glycerol-3-phosphate
   Glycerol-3-phosphate [boundary] <=> Glycerol-3-phosphate [cytosol]

133. t_H+
   H+ [boundary] <=> H+ [cytosol]

134. t_indol
   indol [boundary] <=> indol [cytosol]

135. t_Nicotinamide ribonucleotide
   Nicotinamide ribonucleotide [boundary] <=> Nicotinamide ribonucleotide [cytosol]

136. t_PAN
   PAN [boundary] <=> PAN [cytosol]

137. t_Pyridoxal phosphate
   Pyridoxal phosphate [boundary] <=> Pyridoxal phosphate [cytosol]

138. t_Zn2+
   Zn2+ [boundary] <=> Zn2+ [cytosol]

139. t_1,2-Diacyl-sn-glycerol dioctadecanoyl
   1,2-Diacyl-sn-glycerol dioctadecanoyl [boundary] <=> 1,2-Diacyl-sn-glycerol dioctadecanoyl [cytosol]

140. t_meso-2,6-Diaminopimelate
   meso-2,6-Diaminopimelate [boundary] <=> meso-2,6-Diaminopimelate [cytosol]

141. t_L-Serine
   L-Serine [boundary] <=> L-Serine [cytosol]

142. t_D-Fructose
   D-Fructose [boundary] <=> D-Fructose [cytosol]

143. t_D-Mannose
   D-Mannose [boundary] <=> D-Mannose [cytosol]

144. t_Oxalate
   Oxalate [boundary] <=> Oxalate [cytosol]

145. t_D-Mannitol
   D-Mannitol [boundary] <=> D-Mannitol [cytosol]

146. t_beta D-Galactose
   beta D-Galactose [boundary] <=> beta D-Galactose [cytosol]

147. t_L-Fucose
   L-Fucose [boundary] <=> L-Fucose [cytosol]

148. t_Arabinan
   Arabinan [boundary] <=> Arabinan [cytosol]

149. t_Starch
   Starch [boundary] <=> Starch [cytosol]

150. t_octanoate
   octanoate [boundary] <=> octanoate [cytosol]

151. t_Melibiose
   Melibiose [boundary] <=> Melibiose [cytosol]

152. t_Amylose
   Amylose [boundary] <=> Amylose [cytosol]

153. t_Raffinose_Melitose
   Melitose [boundary] <=> Melitose [cytosol]

154. t_Isovaleric_acid
   Isovaleric acid [boundary] <=> Isovaleric acid [cytosol]

155. t_H2O2
   H2O2 [boundary] <=> H2O2 [cytosol]

156. NADH dehydrogenase (ubiquinone-8 & 3 protons) (periplasm) (rxn08972), EC 1.6.5.3
   NADH [cytosol] + 4 H+ [cytosol] + Ubiquinone-8 [cytosol] => NAD [cytosol] + Ubiquinol-8 [cytosol] + 3 H+ [extracellularC]

157. NADH:ubiquinone oxidoreductase (rxn06111), EC 1.6.5.3, 1.6.99.3
   QH2 [cytosol] => Q [cytosol] + 2 H+ [extracellularC]

158. NADH dehydrogenase (ubiquinone-8 & 4 protons) (rxn13726), EC 1.6.5.3
   NADH [cytosol] + 5 H+ [cytosol] + Ubiquinone-8 [cytosol] => NAD [cytosol] + Ubiquinol-8 [cytosol] + 4 H+ [extracellularC]

159. NADH dehydrogenase (methylmenaquinone-7 & 4 protons) (rxn13729), EC 1.6.5.3
   NADH [cytosol] + 5 H+ [cytosol] + methylmenaquinone 7 [cytosol] => NAD [cytosol] + methymenaquinol 7 [cytosol] + 4 H+ [extracellularC]

160. NADH dehydrogenase (ubiquinone-8 & 3.5 protons) (rxn10122), EC 1.6.5.3
   NADH [cytosol] + 4.5 H+ [cytosol] + Ubiquinone-8 [cytosol] => NAD [cytosol] + Ubiquinol-8 [cytosol] + 3.5 H+ [extracellularC]

161. t_Sulfite
   Sulfite [boundary] <=> Sulfite [cytosol]

162. t_Nitrogen
   N2 [boundary] <=> N2 [cytosol]